One subsystem of 1262887.0 (lanl/friendlyNets), a genome-scale metabolic model of Eubacterium sp. CAG:252: 82 reactions and 68 genes.
The model file names no subsystems; reactions are grouped by the subsystem or pathway that their identifiers have in BiGG, VMH, KEGG or MetaCyc, so a group may be only a fragment of its pathway.

- H+ [extracellular space] + Fumarate [extracellular space] <-> Fumarate [cytosol] + H+ [cytosol]. Transport of dicarboxylates, extracellular (EC 2.A.56.-.-), encoded by CDB69089.1 or CDB69494.1.
- Succinate [extracellular space] + H+ [extracellular space] <-> Succinate [cytosol] + H+ [cytosol]. Transport of succinate, extracellular (EC 2.A.56.-.-), encoded by CDB69089.1 or CDB69494.1.
- Pb [cytosol] + H2O [cytosol] + ATP [cytosol] -> Pb [extracellular space] + ADP [cytosol] + Phosphate [cytosol] + H+ [cytosol]. Lead (Pb+2) ABC transporter, encoded by CDB68355.1 or CDB69453.1 or CDB68978.1 or CDB67835.1.
- Salicin [extracellular space] + Phosphoenolpyruvate [cytosol] <-> Salicin-6P [cytosol] + Pyruvate [cytosol]. salicin transport via PEP:Pyr PTS, encoded by CDB67939.1 or CDB67313.1.
- GLUM [extracellular space] + Phosphoenolpyruvate [cytosol] <-> D-Glucosamine phosphate [cytosol] + Pyruvate [cytosol]. D-glucosamine transport via PEP:Pyr PTS, encoded by CDB67939.1 or CDB67313.1.
- D-Fructose [extracellular space] + Phosphoenolpyruvate [cytosol] <-> D-fructose-1-phosphate [cytosol] + Pyruvate [cytosol]. D-fructose transport via PEP:Pyr PTS, encoded by CDB69483.1 or CDB69483.1 or CDB67939.1 or CDB67313.1 or CDB69483.1.
- D-Mannitol [extracellular space] + Phosphoenolpyruvate [cytosol] <-> D-mannitol-1-phosphate [cytosol] + Pyruvate [cytosol]. mannitol transport via PEP:Pyr PTS, encoded by CDB67939.1 or CDB67313.1.
- Maltose [extracellular space] + Phosphoenolpyruvate [cytosol] <-> maltose-6-phosphate [cytosol] + Pyruvate [cytosol]. maltose transport via PEP:Pyr PTS, encoded by CDB67939.1 or CDB67313.1.
- Sucrose [extracellular space] + Phosphoenolpyruvate [cytosol] <-> 6-Phosphosucrose [cytosol] + Pyruvate [cytosol]. sucrose transport via PEP:Pyr PTS, encoded by CDB67939.1 or CDB67313.1.
- Dulcose [extracellular space] + Phosphoenolpyruvate [cytosol] <-> Galactitol 1-phosphate [cytosol] + Pyruvate [cytosol]. Galactitol transport via PEP:Pyr PTS, encoded by CDB67939.1 or CDB67313.1.
- N-Acetyl-D-glucosamine [extracellular space] + Phosphoenolpyruvate [cytosol] <-> N-Acetyl-D-glucosamine 6-phosphate [cytosol] + Pyruvate [cytosol]. N-Acetyl-D-glucosamine transport via PEP:Pyr PTS, encoded by CDB67939.1 or CDB67313.1.
- Ursin [extracellular space] + Phosphoenolpyruvate [cytosol] <-> Arbutin-6P [cytosol] + Pyruvate [cytosol]. arbutin transport via PEP:Pyr PTS, encoded by CDB67939.1 or CDB67313.1.
- Sorbitol [extracellular space] + Phosphoenolpyruvate [cytosol] <-> Sorbitol 6-phosphate [cytosol] + Pyruvate [cytosol]. D-sorbitol transport via PEP:Pyr PTS (periplasm), encoded by CDB67939.1 or CDB67313.1.
- D-Mannose [extracellular space] + Phosphoenolpyruvate [cytosol] <-> D-mannose-6-phosphate [cytosol] + Pyruvate [cytosol]. D-mannose transport via PEP:Pyr PTS, encoded by CDB67939.1 or CDB67313.1.
- D-Glucose [extracellular space] + Phosphoenolpyruvate [cytosol] <-> D-glucose-6-phosphate [cytosol] + Pyruvate [cytosol]. D-glucose transport via PEP:Pyr PTS, encoded by CDB68054.1 or CDB67940.1 or CDB68913.1 or CDB67939.1 or CDB67313.1.
- TRHL [extracellular space] + Phosphoenolpyruvate [cytosol] <-> Trehalose 6-phosphate [cytosol] + Pyruvate [cytosol]. trehalose transport via PEP:Pyr PTS, encoded by CDB67939.1 or CDB67313.1.
- L-Proline [extracellular space] + Na+ [extracellular space] <-> L-Proline [cytosol] + Na+ [cytosol]. Na+/Proline-L symporter, encoded by CDB68652.1.
- Cd2+ [cytosol] + H2O [cytosol] + ATP [cytosol] -> Cd2+ [extracellular space] + ADP [cytosol] + Phosphate [cytosol] + H+ [cytosol]. Cadmium-translocating P-type ATPase (EC 3.6.3.3, 3.6.3.46, 3.A.3.-.-), encoded by CDB68355.1 or CDB69453.1 or CDB68978.1 or CDB67835.1.
- Cbl [extracellular space] + H2O [cytosol] + ATP [cytosol] -> Cbl [cytosol] + ADP [cytosol] + Phosphate [cytosol] + H+ [cytosol]. Cob(1)alamin transport via ABC system (periplasm) (EC 3.6.3.33), encoded by CDB67633.1.
- L-Glutamate [extracellular space] + Na+ [extracellular space] <-> L-Glutamate [cytosol] + Na+ [cytosol]. Na+/glutamate symport, encoded by CDB67289.1 or CDB69386.1.
- L-Glutamate [extracellular space] + H+ [extracellular space] <-> L-Glutamate [cytosol] + H+ [cytosol]. GLUt2, encoded by CDB69386.1.
- Ca2+ [cytosol] + H+ [extracellular space] <-> Ca2+ [extracellular space] + H+ [cytosol]. calcium transport in/out via proton antiporter (EC 2.A.19.-.-), encoded by CDB67229.1.
- chromate [cytosol] + H+ [extracellular space] <-> chromate [extracellular space] + H+ [cytosol]. chromate transport out via proton antiport (EC 2.A.51.-.-), encoded by CDB69033.1 or CDB69032.1.
- Cys-Gly [extracellular space] + H2O [cytosol] + ATP [cytosol] -> Cys-Gly [cytosol] + ADP [cytosol] + Phosphate [cytosol] + H+ [cytosol]. oligopeptide-transporting ATPase (EC 3.6.3.23, 3.A.1.5.-), encoded by CDB67295.1 or CDB67294.1.
- (R)-3-Hydroxybutanoate [extracellular space] <-> (R)-3-Hydroxybutanoate [cytosol]. transport of (r)-3-hydroxybutanoate [extraorganism-cytosol](passive), encoded by CDB69081.1.
- NH3 [extracellular space] <-> NH3 [cytosol]. Ammonia transport via diffusion, encoded by CDB68181.1.
- L-Arginine [extracellular space] + Ornithine [cytosol] <-> Ornithine [extracellular space] + L-Arginine [cytosol]. arginine/ornithine antiporter (periplasm), encoded by CDB68570.1.
- Ni2+ [extracellular space] + H2O [cytosol] + ATP [cytosol] -> Ni2+ [cytosol] + ADP [cytosol] + Phosphate [cytosol] + H+ [cytosol]. nickel transport via ABC system (EC 3.6.3.24, 7.2.2.i), encoded by CDB67297.1.
- K+ [extracellular space] + H+ [extracellular space] <-> K+ [cytosol] + H+ [cytosol]. potassium irreversible transport via proton symporter (EC 2.A.37.-.-), encoded by CDB68997.1 or CDB68996.1.
- Phosphate [extracellular space] + H2O [cytosol] + ATP [cytosol] -> ADP [cytosol] + 2 Phosphate [cytosol] + H+ [cytosol]. phosphate-transporting ATPase (EC 3.6.3.27, 3.A.1.7.-, 7.3.2.1), encoded by CDB67519.1 or CDB67765.1 or CDB67506.1 or CDB68406.1 or CDB69454.1 or CDB67769.1 or CDB67768.1 or CDB67767.1 or CDB67770.1.
- Zn2+ [extracellular space] + H2O [cytosol] + ATP [cytosol] -> Zn2+ [cytosol] + ADP [cytosol] + Phosphate [cytosol] + H+ [cytosol]. zinc transport via ABC system (EC 3.A.1.15.-, 7.2.2.s), encoded by CDB68921.1 or CDB68919.1 or CDB68920.1.
- Melibiose [extracellular space] + H+ [extracellular space] <-> Melibiose [cytosol] + H+ [cytosol]. melibiose transport in via symport, encoded by CDB69069.1.
- Spermidine [extracellular space] + H2O [cytosol] + ATP [cytosol] -> Spermidine [cytosol] + ADP [cytosol] + Phosphate [cytosol] + H+ [cytosol]. spermidine transport via ABC system (EC 3.6.3.31), encoded by CDB69394.1 or CDB69397.1 or CDB69395.1 or CDB69396.1.
- L-Aspartate [extracellular space] + H+ [extracellular space] <-> L-Aspartate [cytosol] + H+ [cytosol]. Aspartate-H+ symport, encoded by CDB69386.1.
- Putrescine [extracellular space] + H2O [cytosol] + ATP [cytosol] -> Putrescine [cytosol] + ADP [cytosol] + Phosphate [cytosol] + H+ [cytosol]. putrescine transport via ABC system (EC 3.6.3.31), encoded by CDB69394.1 or CDB69397.1 or CDB69395.1 or CDB69396.1.
- XAN [extracellular space] + H+ [extracellular space] <-> XAN [cytosol] + H+ [cytosol]. Xanthine ion-coupled transport (EC 2.A.40.-.-), encoded by CDB67486.1.
- Riboflavin [extracellular space] + H+ [extracellular space] <-> H+ [cytosol] + Riboflavin [cytosol]. riboflavin transport in via proton symport, encoded by CDB68046.1.
- Vitamin B12r [extracellular space] + H2O [cytosol] + ATP [cytosol] -> Vitamin B12r [cytosol] + ADP [cytosol] + Phosphate [cytosol] + H+ [cytosol]. ATP phosphohydrolase (vitamin B12-importing) (EC 3.6.3.33), encoded by CDB67633.1.
- Fe2+ [cytosol] <-> Fe2+ [extracellular space]. iron (II) transport via diffusion (extracellular to periplasm), encoded by CDB67231.1 or CDB69449.1.
- H2O [cytosol] + ATP [cytosol] + Maltose [extracellular space] -> ADP [cytosol] + Phosphate [cytosol] + H+ [cytosol] + Maltose [cytosol]. Maltose-ABC transport (EC 3.6.3.18, 3.6.3.19, 3.A.1.1.-), encoded by CDB67451.1 or CDB68887.1 or CDB68886.1 or CDB67450.1 or CDB67452.1.
- Formate [extracellular space] + H+ [extracellular space] <-> Formate [cytosol] + H+ [cytosol]. formate transport in via proton symport, encoded by CDB68140.1.
- Sulfate [extracellular space] + H2O [cytosol] + ATP [cytosol] -> ADP [cytosol] + Phosphate [cytosol] + Sulfate [cytosol] + H+ [cytosol]. sulfate-transporting ATPase (EC 3.6.3.25), encoded by CDB67603.1 and CDB67604.1 and CDB67605.1 and CDB67602.1.
- fe3 [extracellular space] + H2O [cytosol] + ATP [cytosol] -> fe3 [cytosol] + ADP [cytosol] + Phosphate [cytosol] + H+ [cytosol]. ATP phosphohydrolase (ferric-ion-transporting) (EC 3.6.3.30, 7.2.2.e), encoded by CDB67634.1.
- H+ [cytosol] + Na+ [extracellular space] <-> H+ [extracellular space] + Na+ [cytosol]. Proton sodium antiport, encoded by CDB67229.1 or CDB67628.1 or CDB67562.1 or CDB67628.1 or CDB67562.1 or CDB69025.1.
- Co2+ [cytosol] <-> Co2+ [extracellular space]. cobalt (Co+2) transport via diffusion (extracellular to periplasm), encoded by CDB67892.1.
- Hg2+ [cytosol] + H2O [cytosol] + ATP [cytosol] -> Hg2+ [extracellular space] + ADP [cytosol] + Phosphate [cytosol] + H+ [cytosol]. Mercury (Hg+2) ABC transporter (periplasm), encoded by CDB68355.1 or CDB69453.1 or CDB68978.1 or CDB67835.1.
- Phosphate [extracellular space] + 3 Na+ [extracellular space] <-> Phosphate [cytosol] + 3 Na+ [cytosol]. phosphate transport in/out via three Na+ symporter (EC 2.A.58.-.-), encoded by CDB67773.1 or CDB67344.1.
- D-Ribose [extracellular space] + H2O [cytosol] + ATP [cytosol] -> ADP [cytosol] + Phosphate [cytosol] + H+ [cytosol] + D-Ribose [cytosol]. monosaccharide-transporting ATPase (EC 3.6.3.17), encoded by CDB67595.1.
- H2S2O3 [extracellular space] + H2O [cytosol] + ATP [cytosol] -> ADP [cytosol] + Phosphate [cytosol] + H+ [cytosol] + H2S2O3 [cytosol]. thiosulfate transport via ABC system (EC 3.6.3.25, 7.3.2.d), encoded by CDB67605.1 or CDB67602.1.
- BIOT [extracellular space] + H2O [cytosol] + ATP [cytosol] -> ADP [cytosol] + Phosphate [cytosol] + H+ [cytosol] + BIOT [cytosol]. Biotin ABC transporter, encoded by CDB67370.1.
- Vitamin B12 [extracellular space] + H2O [cytosol] + ATP [cytosol] -> Vitamin B12 [cytosol] + ADP [cytosol] + Phosphate [cytosol] + H+ [cytosol]. Vitamin ABC transport, encoded by CDB67633.1.
- Uracil [extracellular space] + H+ [extracellular space] <-> H+ [cytosol] + Uracil [cytosol]. Uracil permease (EC 2.A.40.-.-), encoded by CDB67396.1 or CDB67486.1.
- Calomide [extracellular space] + H2O [cytosol] + ATP [cytosol] -> Calomide [cytosol] + ADP [cytosol] + Phosphate [cytosol] + H+ [cytosol]. Adenosylcobalamin transport via ABC system (periplasm) (EC 3.6.3.33), encoded by CDB67633.1.
- Ala-Ala [extracellular space] + H2O [cytosol] + ATP [cytosol] -> ADP [cytosol] + Phosphate [cytosol] + H+ [cytosol] + Ala-Ala [cytosol]. D-alanyl-D-alanine (DalaDala) transport via ABC system (periplasm) (EC 3.6.3.23), encoded by CDB67295.1 or CDB67294.1.
- H2O [cytosol] -> H2O [extracellular space]. H2Ot5, no gene assigned.
- O2 [extracellular space] <-> O2 [cytosol]. O2 transport via diffusion, no gene assigned.
- CO2 [extracellular space] <-> CO2 [cytosol]. CO2 transporter via diffusion, no gene assigned.
- CoA [extracellular space] -> CoA [cytosol]. CoA transporter, no gene assigned.
- 7-8-Diaminononanoate [cytosol] + H+ [cytosol] -> H+ [extracellular space] + 7-8-Diaminononanoate [extracellular space]. Transport of 7,8-diaminononanoate, extracellular, no gene assigned.
- S-Adenosyl-L-methionine [extracellular space] + H+ [extracellular space] -> S-Adenosyl-L-methionine [cytosol] + H+ [cytosol]. S-adenosylmethionine permease SAM3, no gene assigned.
- TTP [extracellular space] -> TTP [cytosol]. dTTP reversible uniport, no gene assigned.
- H2O [cytosol] + ATP [cytosol] + Heme [extracellular space] -> ADP [cytosol] + Phosphate [cytosol] + Heme [cytosol] + H+ [cytosol]. Heme transport via ABC system, no gene assigned.
- H+ [extracellular space] + Thiamin [extracellular space] -> H+ [cytosol] + Thiamin [cytosol]. Thiamine transporter, no gene assigned.
- L-Lysine [extracellular space] + H+ [extracellular space] -> L-Lysine [cytosol] + H+ [cytosol]. L-lysine transport in via proton symport (periplasm), no gene assigned.
- L-Tryptophan [extracellular space] + H+ [extracellular space] -> L-Tryptophan [cytosol] + H+ [cytosol]. L-tryptophan transport in via proton symport (EC 2.A.3.1.-), no gene assigned.
- NADP [extracellular space] -> NADP [cytosol]. NADP transporter, no gene assigned.
- Mn2+ [extracellular space] + H+ [extracellular space] -> Mn2+ [cytosol] + H+ [cytosol]. manganese transport in via proton symport (EC 2.A.55.-.-), no gene assigned.
- H+ [extracellular space] + 8-Amino-7-oxononanoate [extracellular space] -> H+ [cytosol] + 8-Amino-7-oxononanoate [cytosol]. Transport of 8-amino-7-oxononanoate, extracellular, no gene assigned.
- H2O [cytosol] + ATP [cytosol] + meso-2,6-Diaminopimelate [extracellular space] -> ADP [cytosol] + Phosphate [cytosol] + H+ [cytosol] + meso-2,6-Diaminopimelate [cytosol]. M-diaminopimelic acid ABC transport (periplasm) (EC 7.4.2.-), no gene assigned.
- H+ [extracellular space] + Folate [extracellular space] -> H+ [cytosol] + Folate [cytosol]. folate transport via proton simport, no gene assigned.
- H2O [cytosol] + ATP [cytosol] + Ala-His [extracellular space] -> ADP [cytosol] + Phosphate [cytosol] + H+ [cytosol] + Ala-His [cytosol]. oligopeptide-transporting ATPase (EC 3.6.3.23, 3.A.1.5.-), no gene assigned.
- 1,2-Diacyl-sn-glycerol dioctadecanoyl [extracellular space] -> 1,2-Diacyl-sn-glycerol dioctadecanoyl [cytosol]. 1,2 diacylglycerol transport via flipping (periplasm to cytoplasm, n-C18:0), no gene assigned.
- H2O [cytosol] + ATP [cytosol] + GSH [extracellular space] -> ADP [cytosol] + Phosphate [cytosol] + GSH [cytosol] + H+ [cytosol]. Reduced glutathione via ABC system (periplasm) (EC 7.4.2.i), no gene assigned.
- H+ [cytosol] + 2 Cl- [extracellular space] -> H+ [extracellular space] + 2 Cl- [cytosol]. Chloride/proton antiport, no gene assigned.
- H+ [cytosol] + fe3 [extracellular space] -> H+ [extracellular space] + fe3 [cytosol]. TRANS-RXNBWI-115525, no gene assigned.
- Cu2+ [extracellular space] + H2O [cytosol] + ATP [cytosol] -> Cu2+ [cytosol] + ADP [cytosol] + Phosphate [cytosol] + H+ [cytosol]. Copper transport via ABC system, encoded by CDB68355.1 or CDB69453.1 or CDB68978.1 or CDB67835.1.
- H2O [cytosol] + ATP [cytosol] + Cu2+ [cytosol] -> ADP [cytosol] + Phosphate [cytosol] + Cu2+ [extracellular space] + H+ [cytosol]. Copper-transporting ATPase (EC 3.6.3.-, 3.6.3.4, 3.A.3.-.-), encoded by CDB68355.1 or CDB69453.1 or CDB68978.1 or CDB67835.1.
- Mg [cytosol] <-> Mg [extracellular space]. magnesium transport in/out via permease (no H+) (EC 1.A.35.-.-), encoded by CDB67892.1.
- H2O [cytosol] + ATP [cytosol] + Mg [extracellular space] -> ADP [cytosol] + Phosphate [cytosol] + H+ [cytosol] + Mg [cytosol]. Mg2+-importing ATPase (EC 3.6.3.2, 7.2.2.m), no gene assigned.
- 2 H+ [cytosol] + Mg [extracellular space] -> 2 H+ [extracellular space] + Mg [cytosol]. magnesium (Mg+2) transport in/out via proton antiport (periplasm), no gene assigned.
- cytochrome-aa-red [cytosol] + 0.5 O2 [cytosol] + 4 H+ [cytosol] -> cytochrome-aa-ox [cytosol] + H2O [cytosol] + 2 H+ [extracellular space]. cytochrome-aa oxidase (2 protons translocated), no gene assigned.
- Menaquinol 8 [cytosol] + cytochrome-aa-ox [cytosol] -> 2 H+ [extracellular space] + Menaquinone 8 [cytosol] + cytochrome-aa-red [cytosol]. cytochrome-aa reductase (menaquinol: 2 protons), no gene assigned.

Subsystem: Transport